One subsystem of Genome-scale model of Yarrowia lipolytica W29 (yhong075-sketch/iyali26_gem), a genome-scale metabolic model of Yarrowia lipolytica: 5 reactions and 10 genes.

- H2O + 2 -> ammonium + Phenylacetic_acid in the cytoplasm. 2-phenylacetamide amidohydrolase (EC 3.5.1.4), encoded by YALI1_E41276g or YALI1_F21875g.
- H2O + oxygen + Phenethylamine <-> ammonium + hydrogen peroxide + phenylacetaldehyde in the cytoplasm. Phenethylamine:oxygen oxidoreductase (deaminating) (EC 1.4.3.-), encoded by YALI1_C25512g or YALI1_C31510g.
- H2O + NAD + phenylacetaldehyde -> 2 H+_p+1 + NADH + Phenylacetic acid in the cytoplasm. Phenylacetaldehyde:NAD+ oxidoreductase (EC 1.2.1.19, 1.2.1.3, 1.2.1.5, 1.2.1.39), encoded by YALI1_D10197g or YALI1_F06858g.
- H+_p+1 + keto-phenylpyruvate -> carbon dioxide + phenylacetaldehyde in the cytoplasm. phenylpyruvate decarboxylase (EC 4.1.1.43, 2.2.1.6), encoded by YALI1_D12832g or YALI1_C00293g or YALI1_D08884g.
- H+_p+1 + oxygen + NADH + Phenylacetic acid -> H2O + NAD + 2-Hydroxyphenylacetate in the cytoplasm. NO NAME, encoded by YALI1_F05415g.

Subsystem: Phenylalanine metabolism